Pathway: Microbial metabolism in diverse environments - Maridesulfovibrio hydrothermalis
KEGG pathway dhy01120
Organism: Maridesulfovibrio hydrothermalis (Prokaryotes > Bacteria > Thermodesulfobacteriota > Maridesulfovibrio)
Projected from a reference pathway through KEGG orthologs, so not all of it need apply to this organism.
Only part of this genome's gene assignments is listed here.
Class: Pathway map

Reductive pentose phosphate cycle (Calvin cycle) (module M00165, complete in this genome):
1. CO2 + D-Ribulose 1,5-bisphosphate <=> 3-Phospho-D-glycerate. D-Ribulose 1,5-bisphosphate + CO2 + H2O <=> 2 3-Phospho-D-glycerate (R00024, EC 4.1.1.39). Catalysed by ribulose-bisphosphate carboxylase large chain: cbbM (DESAM_22949).
2. 3-Phospho-D-glycerate <=> 3-Phospho-D-glyceroyl phosphate. ATP + 3-Phospho-D-glycerate <=> ADP + 3-Phospho-D-glyceroyl phosphate (R01512, EC 2.7.2.3). Catalysed by phosphoglycerate kinase: pgk (DESAM_22317), pgk (DESAM_22957).
3. 3-Phospho-D-glyceroyl phosphate <=> D-Glyceraldehyde 3-phosphate. D-Glyceraldehyde 3-phosphate + Orthophosphate + NAD+ <=> 3-Phospho-D-glyceroyl phosphate + NADH + H+ (R01061, EC 1.2.1.12). Catalysed by glyceraldehyde 3-phosphate dehydrogenase (phosphorylating): gapA (DESAM_20814), gapA (DESAM_22360), gapA (DESAM_22954).
4. D-Glyceraldehyde 3-phosphate <=> Glycerone phosphate (R01015, EC 5.3.1.1). Catalysed by triosephosphate isomerase (TIM): tpiA (DESAM_22316).
5. D-Glyceraldehyde 3-phosphate + Glycerone phosphate <=> D-Fructose 1,6-bisphosphate. D-Fructose 1,6-bisphosphate <=> Glycerone phosphate + D-Glyceraldehyde 3-phosphate (R01068, EC 4.1.2.13). Catalysed by fructose-bisphosphate aldolase, class II: fba (DESAM_22359), fba (DESAM_22956); fructose-bisphosphate aldolase, class I: DESAM_21220; fructose-bisphosphate aldolase / 2-amino-3,7-dideoxy-D-threo-hept-6-ulosonate synthase: DESAM_21548.
6. D-Fructose 1,6-bisphosphate <=> D-Fructose 6-phosphate. D-Fructose 1,6-bisphosphate + H2O <=> D-Fructose 6-phosphate + Orthophosphate (R00762, EC 3.1.3.11). Catalysed by fructose-1,6-bisphosphatase II: ywjI (DESAM_20985), ywjI (DESAM_22951); fructose-1,6-bisphosphatase I: fbp (DESAM_22125).
7. D-Fructose 6-phosphate + D-Glyceraldehyde 3-phosphate <=> D-Erythrose 4-phosphate + D-Xylulose 5-phosphate (R01067, EC 2.2.1.1). Catalysed by transketolase: tkt (DESAM_20884), DESAM_21172, DESAM_21173, tktA (DESAM_22958).
8. D-Erythrose 4-phosphate + Glycerone phosphate <=> Sedoheptulose 1,7-bisphosphate. Sedoheptulose 1,7-bisphosphate <=> Glycerone phosphate + D-Erythrose 4-phosphate (R01829, EC 4.1.2.13). Catalysed by fructose-bisphosphate aldolase, class II: fba; fructose-bisphosphate aldolase, class I: DESAM_21220.
9. From the product of step 7: D-Erythrose 4-phosphate + D-Fructose 6-phosphate <=> Sedoheptulose 7-phosphate + D-Glyceraldehyde 3-phosphate. Sedoheptulose 7-phosphate + D-Glyceraldehyde 3-phosphate <=> D-Erythrose 4-phosphate + D-Fructose 6-phosphate (R08575, EC 2.2.1.2). Catalysed by transaldolase: ywjH (DESAM_21415), DESAM_22307.
10. From the product of step 8: Sedoheptulose 1,7-bisphosphate <=> Sedoheptulose 7-phosphate. Reaction R01845.
11. Sedoheptulose 7-phosphate + D-Glyceraldehyde 3-phosphate <=> D-Ribose 5-phosphate + D-Xylulose 5-phosphate (R01641, EC 2.2.1.1). Catalysed by transketolase: tkt, DESAM_21172, DESAM_21173, tktA.
12. D-Ribose 5-phosphate <=> D-Ribulose 5-phosphate (R01056, EC 5.3.1.6). Catalysed by ribose 5-phosphate isomerase B: ywlF (DESAM_20885).
13. From the product of step 11: D-Xylulose 5-phosphate <=> D-Ribulose 5-phosphate. D-Ribulose 5-phosphate <=> D-Xylulose 5-phosphate (R01529, EC 5.1.3.1). Catalysed by ribulose-phosphate 3-epimerase: rpe (DESAM_22936), rpe (DESAM_22955).
14. D-Ribulose 5-phosphate <=> D-Ribulose 1,5-bisphosphate. ATP + D-Ribulose 5-phosphate <=> ADP + D-Ribulose 1,5-bisphosphate (R01523, EC 2.7.1.19). Catalysed by phosphoribulokinase: DESAM_22950.

Phosphate acetyltransferase-acetate kinase pathway, acetyl-CoA => acetate (module M00579, complete in this genome):
1. Acetyl-CoA <=> Acetyl phosphate. Acetyl-CoA + Orthophosphate <=> CoA + Acetyl phosphate (R00230, EC 2.3.1.8). Catalysed by phosphate acetyltransferase: pta (DESAM_20170), pta (DESAM_22665).
2. Acetyl phosphate <=> Acetate. ATP + Acetate <=> ADP + Acetyl phosphate (R00315, EC 2.7.2.1). Catalysed by acetate kinase: ackA (DESAM_22664).

Pentose phosphate pathway (Pentose phosphate cycle) (module M00004, partly present):
1. beta-D-Glucose 6-phosphate <=> D-Glucono-1,5-lactone 6-phosphate. Reaction R02736 or R10907.
2. D-Glucono-1,5-lactone 6-phosphate <=> 6-Phospho-D-gluconate. Reaction R02035.
3. 6-Phospho-D-gluconate <=> D-Ribulose 5-phosphate. Reaction R01528 or R10221.
4. D-Ribulose 5-phosphate <=> D-Xylulose 5-phosphate. Reaction R01529 (rpe), as in step 13 of module M00165.
5. From the product of step 3: D-Ribulose 5-phosphate <=> D-Ribose 5-phosphate. Reaction R01056 (ywlF), as in step 12 of module M00165.
6. D-Ribose 5-phosphate + D-Xylulose 5-phosphate <=> Sedoheptulose 7-phosphate + D-Glyceraldehyde 3-phosphate. Reaction R01641 (tkt, DESAM_21172, DESAM_21173, tktA), as in step 11 of module M00165.
7. Sedoheptulose 7-phosphate + D-Glyceraldehyde 3-phosphate <=> D-Erythrose 4-phosphate + D-Fructose 6-phosphate. Reaction R08575 (ywjH, DESAM_22307), as in step 9 of module M00165.
8. D-Erythrose 4-phosphate + D-Xylulose 5-phosphate <=> D-Fructose 6-phosphate + D-Glyceraldehyde 3-phosphate. Reaction R01067 (tkt, DESAM_21172, DESAM_21173, tktA), as in step 7 of module M00165.
9. D-Fructose 6-phosphate <=> alpha-D-Glucose 6-phosphate. alpha-D-Glucose 6-phosphate <=> D-Fructose 6-phosphate (R13199, EC 5.3.1.9). Catalysed by glucose-6-phosphate isomerase: DESAM_20797.
10. alpha-D-Glucose 6-phosphate <=> beta-D-Glucose 6-phosphate (R02739, EC 5.3.1.9). Catalysed by glucose-6-phosphate isomerase: DESAM_20797.

Dissimilatory sulfate reduction, sulfate => H2S (module M00596, partly present):
1. Sulfate <=> Adenylyl sulfate. ATP + Sulfate <=> Diphosphate + Adenylyl sulfate (R00529, EC 2.7.7.4). Catalysed by sulfate adenylyltransferase: sat (DESAM_20547).
2. Adenylyl sulfate <=> Sulfite. AMP + Sulfite + FAD <=> Adenylyl sulfate + FADH2 (R08553, EC 1.8.99.2). Catalysed by adenylylsulfate reductase, subunit A: aprA (DESAM_20543); adenylylsulfate reductase, subunit B: DESAM_20544.
3. Sulfite <=> Protein-trisulfide. Protein-trisulfide + NAD+ + 3 H2O <=> Protein dithiol + Sulfite + NADH + H+ (R00861, EC 1.8.1.22). Catalysed by dissimilatory sulfite reductase alpha subunit: dsvA (DESAM_20117); dissimilatory sulfite reductase beta subunit: dsvB (DESAM_20116).
4. Protein-trisulfide <=> Hydrogen sulfide. Hydrogen sulfide + Protein dithiol + 2 p-Benzoquinone <=> Protein-trisulfide + 2 Hydroquinone (R13227, EC 1.8.5.10). Catalysed by [DsrC]-trisulfide reductase subunit M: hmeC (DESAM_20517); [DsrC]-trisulfide reductase subunit K: hmeD (DESAM_20518); [DsrC]-trisulfide reductase subunit O: hmeA (DESAM_20520).

Assimilatory sulfate reduction, sulfate => H2S (module M00176, partly present):
1. Sulfate <=> Adenylyl sulfate. Reaction R00529 (sat), as in step 1 of module M00596.
2. Adenylyl sulfate <=> 3'-Phosphoadenylyl sulfate. ATP + Adenylyl sulfate <=> ADP + 3'-Phosphoadenylyl sulfate (R00509, EC 2.7.1.25). Catalysed by adenylylsulfate kinase: DESAM_22620.
3. 3'-Phosphoadenylyl sulfate <=> Sulfite. Thioredoxin + 3'-Phosphoadenylyl sulfate <=> Thioredoxin disulfide + Sulfite + Adenosine 3',5'-bisphosphate (R02021, EC 1.8.4.8). Catalysed by phosphoadenosine phosphosulfate reductase: DESAM_20168.
4. Sulfite <=> Hydrogen sulfide. Reaction R00858 or R00859.

Further reactions:
  Acetyl-CoA <=> Malonyl-CoA. ATP + Acetyl-CoA + HCO3- <=> ADP + Orthophosphate + Malonyl-CoA (R00742, EC 6.4.1.2). Catalysed by acetyl-CoA carboxylase carboxyl transferase subunit alpha: accD (DESAM_10178), DESAM_22526.
  Succinate <=> Fumarate. Quinone + Succinate <=> Hydroquinone + Fumarate (R02164, EC 1.3.5.1). Catalysed by succinate dehydrogenase flavoprotein subunit: frdA (DESAM_20178); succinate dehydrogenase iron-sulfur subunit: frdB (DESAM_20177); succinate dehydrogenase subunit C: DESAM_20179, DESAM_22346.
  Fumarate <=> (S)-Malate. (S)-Malate <=> Fumarate + H2O (R01082, EC 4.2.1.2). Catalysed by fumarate hydratase subunit alpha: DESAM_20176; fumarate hydratase subunit beta: DESAM_20175.
  4-Hydroxy-2-oxopentanoate <=> Pyruvate + Acetaldehyde. Acetaldehyde + Pyruvate <=> 4-Hydroxy-2-oxopentanoate (R00750, EC 4.1.3.39). Catalysed by 4-hydroxy 2-oxovalerate aldolase: DESAM_20935.
  Acetaldehyde <=> Acetyl-CoA. Acetaldehyde + CoA + NAD+ <=> Acetyl-CoA + NADH + H+ (R00228, EC 1.2.1.10). Catalysed by acetaldehyde dehydrogenase (acetylating): DESAM_21357.
  Acetyl-CoA <=> Pyruvate. 2 Reduced ferredoxin + Acetyl-CoA + CO2 + 2 H+ <=> 2 Oxidized ferredoxin + Pyruvate + CoA (R01196, EC 1.2.7.1, 1.2.7.11). Catalysed by 2-oxoglutarate/2-oxoacid ferredoxin oxidoreductase subunit alpha: korA (DESAM_10089), vorB (DESAM_20736); 2-oxoglutarate/2-oxoacid ferredoxin oxidoreductase subunit beta: korB (DESAM_10090), DESAM_20737; pyruvate-ferredoxin/flavodoxin oxidoreductase: nifJ (DESAM_20169), nifJ (DESAM_22670).
  Acetyl-CoA <=> Pyruvate. Pyruvate + CoA + Oxidized flavodoxin <=> Acetyl-CoA + CO2 + Reduced flavodoxin (R10866, EC 1.2.8.1). Catalysed by pyruvate-ferredoxin/flavodoxin oxidoreductase: nifJ.
  Pyruvate <=> Phosphoenolpyruvate. ATP + Pyruvate + H2O <=> AMP + Phosphoenolpyruvate + Orthophosphate (R00199, EC 2.7.9.2). Catalysed by pyruvate, water dikinase: DESAM_21448, DESAM_21850, DESAM_22210, DESAM_22851.
  Pyruvate <=> Oxaloacetate. ATP + Pyruvate + HCO3- <=> ADP + Orthophosphate + Oxaloacetate (R00344, EC 6.4.1.1). Catalysed by pyruvate carboxylase subunit B: DESAM_20125.
  Succinate <=> Succinyl-CoA. ATP + Succinate + CoA <=> ADP + Orthophosphate + Succinyl-CoA (R00405, EC 6.2.1.5). Catalysed by succinyl-CoA synthetase alpha subunit: DESAM_22202.
  Succinyl-CoA <=> 2-Oxoglutarate. 2 Reduced ferredoxin + Succinyl-CoA + CO2 + 2 H+ <=> 2 Oxidized ferredoxin + 2-Oxoglutarate + CoA (R01197, EC 1.2.7.11, 1.2.7.3). Catalysed by 2-oxoglutarate/2-oxoacid ferredoxin oxidoreductase subunit alpha: korA, vorB; 2-oxoglutarate/2-oxoacid ferredoxin oxidoreductase subunit beta: korB, DESAM_20737; 2-oxoglutarate ferredoxin oxidoreductase subunit delta: DESAM_10088, DESAM_20735; 2-oxoglutarate ferredoxin oxidoreductase subunit gamma: korC (DESAM_10091), DESAM_20738.
  2-Oxoglutarate <=> Isocitrate. Isocitrate + NADP+ <=> 2-Oxoglutarate + CO2 + NADPH + H+ (R00267, EC 1.1.1.42). Catalysed by isocitrate dehydrogenase: icd (DESAM_21680).
  Isocitrate <=> cis-Aconitate. Isocitrate <=> cis-Aconitate + H2O (R01900, EC 4.2.1.3). Catalysed by aconitate hydratase: DESAM_20550.
  cis-Aconitate <=> Citrate. Citrate <=> cis-Aconitate + H2O (R01325, EC 4.2.1.3). Catalysed by aconitate hydratase: DESAM_20550.
  Oxaloacetate + Acetyl-CoA <=> Citrate. Citrate + CoA <=> Acetyl-CoA + H2O + Oxaloacetate (R00351, EC 2.3.3.1). Catalysed by citrate synthase: gltA (DESAM_20078).
  Isocitrate <=> Oxalosuccinate. Isocitrate + NADP+ <=> Oxalosuccinate + NADPH + H+ (R01899, EC 1.1.1.42). Catalysed by isocitrate dehydrogenase: icd.
  Oxalosuccinate <=> 2-Oxoglutarate. Oxalosuccinate <=> 2-Oxoglutarate + CO2 (R00268, EC 1.1.1.42). Catalysed by isocitrate dehydrogenase: icd.
  2-Oxoglutarate <=> L-Glutamate. L-Glutamate + NADP+ + H2O <=> 2-Oxoglutarate + Ammonia + NADPH + H+ (R00248, EC 1.4.1.13, 1.4.1.4). Catalysed by glutamate dehydrogenase (NADP+): gdhA (DESAM_10074); glutamate synthase (NADPH) large chain: DESAM_21204; glutamate synthase (NADPH) small chain: DESAM_21035.
  5-Oxopentanoate <=> Glutarate. 5-Oxopentanoate + NAD+ + H2O <=> Glutarate + NADH + H+ (R02401, EC 1.2.1.20). Catalysed by succinate-semialdehyde dehydrogenase / glutarate-semialdehyde dehydrogenase: gabD (DESAM_20741).
  (S)-2-Hydroxyglutarate <=> 2-Oxoglutarate. (S)-2-Hydroxyglutarate + Quinone <=> 2-Oxoglutarate + Hydroquinone (R12217, EC 1.1.5.13). Catalysed by (S)-2-hydroxyglutarate dehydrogenase: DESAM_21802.
  Glycine <=> L-Serine. 5,10-Methylenetetrahydrofolate + Glycine + H2O <=> Tetrahydrofolate + L-Serine (R00945, EC 2.1.2.1). Catalysed by glycine hydroxymethyltransferase: glyA (DESAM_20245), glyA (DESAM_22644).
  Hydroxypyruvate <=> D-Glycerate. D-Glycerate + NAD+ <=> Hydroxypyruvate + NADH + H+ (R01388, EC 1.1.1.29). Catalysed by glycerate dehydrogenase: DESAM_22725.
  D-Glycerate <=> 2-Phospho-D-glycerate. D-Glycerate + ATP <=> 2-Phospho-D-glycerate + ADP (R08572, EC 2.7.1.165). Catalysed by glycerate 2-kinase: Glyctk (DESAM_20689).
  2-Phospho-D-glycerate <=> Phosphoenolpyruvate. 2-Phospho-D-glycerate <=> Phosphoenolpyruvate + H2O (R00658, EC 4.2.1.11). Catalysed by enolase 1/2/3: eno (DESAM_21091).
  Phenylacetic acid <=> Phenylacetyl-CoA. ATP + Phenylacetic acid + CoA <=> AMP + Diphosphate + Phenylacetyl-CoA (R02539, EC 6.2.1.30). Catalysed by phenylacetate-CoA ligase: DESAM_20949, paaK (DESAM_21666), paaK (DESAM_22335).
  CO2 <=> Formylmethanofuran. Formylmethanofuran + 2 Oxidized ferredoxin + H2O <=> Methanofuran + 2 Reduced ferredoxin + CO2 + 2 H+ (R03015, EC 1.2.7.12). Catalysed by formylmethanofuran dehydrogenase subunit E: DESAM_20653, DESAM_21854.
  Coenzyme M 7-mercaptoheptanoylthreonine-phosphate heterodisulfide <=> Coenzyme B + Coenzyme M. Coenzyme B + Coenzyme M + 2 Oxidized ferredoxin <=> Coenzyme M 7-mercaptoheptanoylthreonine-phosphate heterodisulfide + 2 Reduced ferredoxin + 2 H+ (R11931, EC 1.8.7.3). Catalysed by heterodisulfide reductase subunit A2: hdrA (DESAM_21330); heterodisulfide reductase subunit B2: DESAM_21331; heterodisulfide reductase subunit C2: DESAM_21332.
  Coenzyme M 7-mercaptoheptanoylthreonine-phosphate heterodisulfide <=> Coenzyme B + Coenzyme M. Coenzyme B + Coenzyme M + 2 Coenzyme F420 + 2 Reduced ferredoxin + 2 H+ <=> Coenzyme M 7-mercaptoheptanoylthreonine-phosphate heterodisulfide + 2 Reduced coenzyme F420 + 2 Oxidized ferredoxin (R11928, EC 1.8.98.4). Catalysed by heterodisulfide reductase subunit A2: hdrA; heterodisulfide reductase subunit B2: DESAM_21331; heterodisulfide reductase subunit C2: DESAM_21332.
  Coenzyme M 7-mercaptoheptanoylthreonine-phosphate heterodisulfide <=> Coenzyme B + Coenzyme M. Coenzyme B + Coenzyme M + 2 Reduced ferredoxin + 2 H+ <=> Coenzyme M 7-mercaptoheptanoylthreonine-phosphate heterodisulfide + 2 Oxidized ferredoxin + 2 Hydrogen (R11943, EC 1.8.98.5). Catalysed by heterodisulfide reductase subunit A2: hdrA; heterodisulfide reductase subunit B2: DESAM_21331; heterodisulfide reductase subunit C2: DESAM_21332; F420-non-reducing hydrogenase iron-sulfur subunit: vhcD (DESAM_21329).
  Coenzyme M 7-mercaptoheptanoylthreonine-phosphate heterodisulfide <=> Coenzyme B + Coenzyme M. Coenzyme B + Coenzyme M + 2 Reduced ferredoxin + 2 CO2 + 2 H+ <=> Coenzyme M 7-mercaptoheptanoylthreonine-phosphate heterodisulfide + 2 Oxidized ferredoxin + 2 Formate (R11944, EC 1.8.98.6). Catalysed by formate dehydrogenase (coenzyme F420) beta subunit: DESAM_21328; heterodisulfide reductase subunit A2: hdrA; heterodisulfide reductase subunit B2: DESAM_21331; heterodisulfide reductase subunit C2: DESAM_21332; F420-non-reducing hydrogenase iron-sulfur subunit: vhcD.
  Acetate <=> Acetyl-CoA. ATP + Acetate + CoA <=> AMP + Diphosphate + Acetyl-CoA (R00235, EC 6.2.1.1). Catalysed by acetyl-CoA synthetase: Acsm3 (DESAM_20564), acsA (DESAM_20633), acs (DESAM_20863), acs (DESAM_21612).
  CO2 <=> CO. CO + H2O + 2 Oxidized ferredoxin <=> CO2 + 2 Reduced ferredoxin + 2 H+ (R07157, EC 1.2.7.4). Catalysed by anaerobic carbon-monoxide dehydrogenase iron sulfur subunit: hydN (DESAM_22496).
  CO2 <=> Formate. Formate + NADP+ <=> CO2 + NADPH + H+ (R00134, EC 1.17.1.10). Catalysed by formate dehydrogenase (NADP+) beta subunit: DESAM_22464, DESAM_23223.
  CO2 <=> Formate. CO2 + Hydrogen <=> Formate (R12754, EC 1.17.98.5, 1.17.98.-). Catalysed by iron hydrogenase HydA2: hydA (DESAM_22495).
  10-Formyltetrahydrofolate <=> 5,10-Methenyltetrahydrofolate. 5,10-Methenyltetrahydrofolate + H2O <=> 10-Formyltetrahydrofolate + H+ (R01655, EC 3.5.4.9). Catalysed by methylenetetrahydrofolate dehydrogenase (NADP+) / methenyltetrahydrofolate cyclohydrolase: folD (DESAM_21092).
  5,10-Methenyltetrahydrofolate <=> 5,10-Methylenetetrahydrofolate. 5,10-Methylenetetrahydrofolate + NADP+ <=> 5,10-Methenyltetrahydrofolate + NADPH (R01220, EC 1.5.1.5). Catalysed by methylenetetrahydrofolate dehydrogenase (NADP+) / methenyltetrahydrofolate cyclohydrolase: folD.
  5,10-Methylenetetrahydrofolate <=> 5-Methyltetrahydrofolate. 5-Methyltetrahydrofolate + NAD+ <=> 5,10-Methylenetetrahydrofolate + NADH + H+ (R07168, EC 1.5.1.54). Catalysed by methylenetetrahydrofolate reductase (NADH): DESAM_20089, metF (DESAM_21937).
  3-Sulfopyruvate <=> Sulfoacetaldehyde. 3-Sulfopyruvate <=> Sulfoacetaldehyde + CO2 (R05774, EC 4.1.1.79). Catalysed by sulfopyruvate decarboxylase subunit alpha: DESAM_21313.
  D-Glyceraldehyde <=> D-Glycerate. D-Glyceraldehyde + H2O + Oxidized ferredoxin <=> D-Glycerate + H+ + Reduced ferredoxin (R08571, EC 1.2.7.5). Catalysed by aldehyde:ferredoxin oxidoreductase: DESAM_20802, DESAM_22054.
  L-Aspartate <=> 4-Phospho-L-aspartate. ATP + L-Aspartate <=> ADP + 4-Phospho-L-aspartate (R00480, EC 2.7.2.4). Catalysed by aspartate kinase: lysC (DESAM_22259).
  4-Phospho-L-aspartate <=> L-Aspartate 4-semialdehyde. L-Aspartate 4-semialdehyde + Orthophosphate + NADP+ <=> 4-Phospho-L-aspartate + NADPH + H+ (R02291, EC 1.2.1.11). Catalysed by aspartate-semialdehyde dehydrogenase: asd (DESAM_21936).
  D-Fructose 6-phosphate <=> D-Fructose 1,6-bisphosphate. ATP + D-Fructose 6-phosphate <=> ADP + D-Fructose 1,6-bisphosphate (R00756, EC 2.7.1.11). Catalysed by 6-phosphofructokinase 1: PFK (DESAM_20713).
  Oxaloacetate <=> Phosphoenolpyruvate. ATP + Oxaloacetate <=> ADP + Phosphoenolpyruvate + CO2 (R00341, EC 4.1.1.49). Catalysed by phosphoenolpyruvate carboxykinase (ATP): DESAM_20122.
  (S)-Malate <=> Pyruvate + CO2. (S)-Malate + NADP+ <=> Pyruvate + CO2 + NADPH + H+ (R00216, EC 1.1.1.40). Catalysed by malate dehydrogenase (oxaloacetate-decarboxylating)(NADP+): ytsJ (DESAM_20174).
  Hydroxylamine <=> Nitrite. Hydroxylamine + H2O + 4 Ferricytochrome c <=> Nitrite + 4 Ferrocytochrome c + 5 H+ (R10164, EC 1.7.2.6). Catalysed by hydroxylamine dehydrogenase: DESAM_20150.
  Acetate <=> Acetyl-CoA. ATP + Acetate + CoA <=> ADP + Acetyl-CoA + Orthophosphate (R00229, EC 6.2.1.13). Catalysed by acetate---CoA ligase (ADP-forming): DESAM_21289, DESAM_21572.
  Glycolate <=> Glyoxylate. Glycolate + Oxygen <=> Glyoxylate + Hydrogen peroxide (R00475, EC 1.1.3.15). Catalysed by glycolate dehydrogenase FAD-linked subunit: glcD (DESAM_20492), glcD (DESAM_22667); glycolate dehydrogenase iron-sulfur subunit: DESAM_20491, DESAM_22666.
  Glycolate <=> Glyoxylate. Glycolate + Acceptor <=> Glyoxylate + Reduced acceptor (R00476, EC 1.1.99.14). Catalysed by glycolate dehydrogenase FAD-linked subunit: glcD; glycolate dehydrogenase iron-sulfur subunit: DESAM_20491, DESAM_22666.
  Glycolate <=> Glyoxylate. Glycolate + NAD+ <=> Glyoxylate + NADH + H+ (R00717, EC 1.1.1.29). Catalysed by glycerate dehydrogenase: DESAM_22725.
  (S)-Malate <=> Glyoxylate. (S)-Malate + CoA <=> Acetyl-CoA + H2O + Glyoxylate (R00472, EC 2.3.3.9). Catalysed by malate synthase: glcB (DESAM_23240).
  Pyruvate <=> Phosphoenolpyruvate. ATP + Pyruvate <=> ADP + Phosphoenolpyruvate (R00200, EC 2.7.1.40). Catalysed by pyruvate kinase: pyk (DESAM_10051).
  Pyruvate <=> Acetyl-CoA. Pyruvate + CoA + NAD+ <=> Acetyl-CoA + CO2 + NADH + H+ (R00209, EC 1.2.1.104). Catalysed by dihydrolipoyl dehydrogenase: DESAM_21578.
  Succinate semialdehyde <=> Succinate. Succinate semialdehyde + NAD+ + H2O <=> Succinate + NADH + H+ (R00713, EC 1.2.1.16). Catalysed by succinate-semialdehyde dehydrogenase / glutarate-semialdehyde dehydrogenase: gabD.
  Succinate semialdehyde <=> Succinate. Succinate semialdehyde + NADP+ + H2O <=> Succinate + NADPH + H+ (R00714, EC 1.2.1.16, 1.2.1.79). Catalysed by succinate-semialdehyde dehydrogenase / glutarate-semialdehyde dehydrogenase: gabD.
  L-Glutamate <=> L-Glutamine. 2 L-Glutamate + NADP+ <=> L-Glutamine + 2-Oxoglutarate + NADPH + H+ (R00114, EC 1.4.1.13). Catalysed by glutamate synthase (NADPH) large chain: DESAM_21204; glutamate synthase (NADPH) small chain: DESAM_21035.
  2-Oxoglutarate <=> Succinyl-CoA. 2-Oxoglutarate + CoA + NAD+ <=> Succinyl-CoA + CO2 + NADH + H+ (R08549, EC 1.2.1.105). Catalysed by dihydrolipoyl dehydrogenase: DESAM_21578.
  L-Glutamate <=> 4-Aminobutanoate. L-Glutamate <=> 4-Aminobutanoate + CO2 (R00261, EC 4.1.1.15). Catalysed by glutamate decarboxylase: GAD (DESAM_22313).
  L-Glutamate <=> L-Glutamyl-tRNA(Glu). tRNA(Glu) + L-Glutamate + ATP <=> L-Glutamyl-tRNA(Glu) + Diphosphate + AMP (R05578, EC 6.1.1.17). Catalysed by glutamyl-tRNA synthetase: gltX (DESAM_20230).
  L-Glutamyl-tRNA(Glu) <=> (S)-4-Amino-5-oxopentanoate. L-Glutamyl-tRNA(Glu) + NADPH + H+ <=> (S)-4-Amino-5-oxopentanoate + tRNA(Glu) + NADP+ (R04109, EC 1.2.1.70). Catalysed by glutamyl-tRNA reductase: hemA (DESAM_22286).
  (S)-4-Amino-5-oxopentanoate <=> 5-Aminolevulinate. 5-Aminolevulinate <=> (S)-4-Amino-5-oxopentanoate (R02272, EC 5.4.3.8). Catalysed by glutamate-1-semialdehyde 2,1-aminomutase: hemL (DESAM_20147).
  5-Aminolevulinate <=> Porphobilinogen. 2 5-Aminolevulinate <=> Porphobilinogen + 2 H2O (R00036, EC 4.2.1.24). Catalysed by porphobilinogen synthase: hemB (DESAM_22933).
  Porphobilinogen <=> Hydroxymethylbilane. 4 Porphobilinogen + H2O <=> Hydroxymethylbilane + 4 Ammonia (R00084, EC 2.5.1.61). Catalysed by hydroxymethylbilane synthase: hemC (DESAM_20261).
  Hydroxymethylbilane <=> Uroporphyrinogen III. Hydroxymethylbilane <=> Uroporphyrinogen III + H2O (R03165, EC 4.2.1.75). Catalysed by uroporphyrinogen III methyltransferase / synthase: DESAM_20479.
  Uroporphyrinogen III <=> Precorrin 2. 2 S-Adenosyl-L-methionine + Uroporphyrinogen III <=> 2 S-Adenosyl-L-homocysteine + Precorrin 2 (R03194, EC 2.1.1.107). Catalysed by uroporphyrinogen III methyltransferase / synthase: DESAM_20479.
  D-Ribose 5-phosphate <=> 5-Phospho-alpha-D-ribose 1-diphosphate. ATP + D-Ribose 5-phosphate <=> AMP + 5-Phospho-alpha-D-ribose 1-diphosphate (R01049, EC 2.7.6.1). Catalysed by ribose-phosphate pyrophosphokinase: prs (DESAM_23134).
  Glutaconyl-1-CoA <=> Crotonoyl-CoA. Glutaconyl-1-CoA <=> Crotonoyl-CoA + CO2 (R03028, EC 1.3.8.6, 7.2.4.5). Catalysed by carboxybiotin decarboxylase: gcdB (DESAM_20123).
  D-Lysine <=> 6-Amino-2-oxohexanoate. D-Lysine + 2-Oxo acid <=> 6-Amino-2-oxohexanoate + D-Amino acid (R02851, EC 2.6.1.21). Catalysed by D-alanine transaminase: DESAM_22772.
  L-Serine <=> O-Acetyl-L-serine. L-Serine + Acetyl-CoA <=> O-Acetyl-L-serine + CoA (R00586, EC 2.3.1.30). Catalysed by serine O-acetyltransferase: srpH (DESAM_20585).
  Hydrogen sulfide + O-Acetyl-L-serine <=> Acetate + L-Cysteine. O-Acetyl-L-serine + Hydrogen sulfide <=> L-Cysteine + Acetate (R00897, EC 2.5.1.47). Catalysed by cysteine synthase: cysK (DESAM_20586).
  L-Serine <=> 5,10-Methylenetetrahydromethanopterin. L-Serine + 5,6,7,8-Tetrahydromethanopterin <=> 5,10-Methylenetetrahydromethanopterin + Glycine + H2O (R09099, EC 2.1.2.1). Catalysed by glycine hydroxymethyltransferase: glyA.
  2-Phospho-D-glycerate <=> 3-Phospho-D-glycerate (R01518, EC 5.4.2.12). Catalysed by 2,3-bisphosphoglycerate-independent phosphoglycerate mutase: gpmI (DESAM_22332); 2,3-bisphosphoglycerate-independent phosphoglycerate mutase: apgM (DESAM_22581).
  alpha-D-Glucose 6-phosphate <=> beta-D-Fructose 6-phosphate (R02740, EC 5.3.1.9). Catalysed by glucose-6-phosphate isomerase: DESAM_20797.
  4-Hydroxybenzoate <=> Phenol. 4-Hydroxybenzoate <=> Phenol + CO2 (R01238, EC 4.1.1.61). Catalysed by flavin prenyltransferase: DESAM_22234.
  Formate <=> CO2. Formate + NAD+ <=> H+ + CO2 + NADH (R00519, EC 1.17.1.9). Catalysed by formate dehydrogenase major subunit: fdnG (DESAM_21857), fdhA (DESAM_21858), Putative (DESAM_22327), DESAM_22328; formate dehydrogenase iron-sulfur subunit: DESAM_21437.
  Formate <=> CO2. Formate + Coenzyme F420 <=> CO2 + Reduced coenzyme F420 (R10797, EC 1.17.98.3). Catalysed by formate dehydrogenase (coenzyme F420) beta subunit: DESAM_21328.
  Formylmethanofuran <=> Formate. Formylmethanofuran + H2O <=> Formate + Methanofuran (R08060, EC 1.2.7.12). Catalysed by formylmethanofuran dehydrogenase subunit E: DESAM_20653, DESAM_21854.
  L-Aspartate 4-semialdehyde <=> (2S,4S)-4-Hydroxy-2,3,4,5-tetrahydrodipicolinate. L-Aspartate 4-semialdehyde + Pyruvate <=> (2S,4S)-4-Hydroxy-2,3,4,5-tetrahydrodipicolinate + H2O (R10147, EC 4.3.3.7). Catalysed by 4-hydroxy-tetrahydrodipicolinate synthase: dapA (DESAM_21999).
  Ammonia <=> L-Glutamine. ATP + L-Glutamate + Ammonia <=> ADP + Orthophosphate + L-Glutamine (R00253, EC 6.3.1.2). Catalysed by glutamine synthetase: glnA (DESAM_20775), glnA (DESAM_21946).
  3'-Phosphoadenylyl sulfate <=> Adenylyl sulfate. 3'-Phosphoadenylyl sulfate + H2O <=> Adenylyl sulfate + Orthophosphate (R00508, EC 3.1.3.7). Catalysed by bifunctional oligoribonuclease and PAP phosphatase NrnA: DESAM_21697.
  D-Glucose 1-phosphate <=> UDP-glucose. UTP + D-Glucose 1-phosphate <=> Diphosphate + UDP-glucose (R00289, EC 2.7.7.9). Catalysed by UTP--glucose-1-phosphate uridylyltransferase: gtaB (DESAM_22192).
  UDP-glucose <=> UDP-glucuronate. UDP-glucose + H2O + 2 NAD+ <=> UDP-glucuronate + 2 NADH + 2 H+ (R00286, EC 1.1.1.22). Catalysed by UDPglucose 6-dehydrogenase: udg (DESAM_22265).
  Trithionate <=> HSO3-. Trithionate + HO- + NAD+ + 2 H2O <=> 3 HSO3- + NADH + H+ (R00295, EC 1.8.1.22). Catalysed by dissimilatory sulfite reductase alpha subunit: dsvA; dissimilatory sulfite reductase beta subunit: dsvB.
  O-Phospho-L-serine <=> L-Serine. O-Phospho-L-serine + H2O <=> L-Serine + Orthophosphate (R00582, EC 3.1.3.3). Catalysed by phosphoserine phosphatase: DESAM_20608.
  Ethanol <=> Acetaldehyde. Ethanol + NAD+ <=> Acetaldehyde + NADH + H+ (R00754, EC 1.1.1.1). Catalysed by alcohol dehydrogenase: DESAM_20444, DESAM_22632; alcohol dehydrogenase: yiaY (DESAM_20447).
  D-Fructose 1-phosphate <=> Glycerone phosphate. D-Fructose 1-phosphate <=> Glycerone phosphate + D-Glyceraldehyde (R02568, EC 4.1.2.13). Catalysed by fructose-bisphosphate aldolase, class II: fba; fructose-bisphosphate aldolase, class I: DESAM_21220; fructose-bisphosphate aldolase / 2-amino-3,7-dideoxy-D-threo-hept-6-ulosonate synthase: DESAM_21548.
  beta-D-Glucose <=> beta-D-Glucose 6-phosphate. ATP + beta-D-Glucose <=> ADP + beta-D-Glucose 6-phosphate (R01600, EC 2.7.1.2). Catalysed by glucokinase: DESAM_22598.
  alpha-D-Glucose <=> alpha-D-Glucose 6-phosphate. ATP + alpha-D-Glucose <=> ADP + alpha-D-Glucose 6-phosphate (R01786, EC 2.7.1.2). Catalysed by glucokinase: DESAM_22598.
  D-Glucose 1-phosphate <=> alpha-D-Glucose 6-phosphate (R00959, EC 5.4.2.2). Catalysed by phosphoglucomutase: pgm (DESAM_22887); phosphomannomutase / phosphoglucomutase: algC (DESAM_20561).
  Butanal <=> Butanoyl-CoA. Butanal + CoA + NAD+ <=> Butanoyl-CoA + NADH + H+ (R01172, EC 1.2.1.10). Catalysed by acetaldehyde dehydrogenase (acetylating): DESAM_21357.
  Benzoyl phosphate <=> Benzoate. Benzoyl phosphate + H2O <=> Benzoate + Orthophosphate (R01421, EC 3.6.1.7). Catalysed by acylphosphatase: acyP (DESAM_20258).
  L-Homoserine <=> O-Phospho-L-homoserine. ATP + L-Homoserine <=> ADP + O-Phospho-L-homoserine (R01771, EC 2.7.1.39). Catalysed by homoserine kinase type II: DESAM_20477.
  O-Phospho-L-homoserine <=> L-Threonine. O-Phospho-L-homoserine + H2O <=> L-Threonine + Orthophosphate (R01466, EC 4.2.3.1). Catalysed by threonine synthase: DESAM_22220.
  L-Threonine <=> Glycine. L-Threonine <=> Glycine + Acetaldehyde (R00751, EC 4.1.2.48). Catalysed by threonine aldolase: ltaE (DESAM_23074).
  L-Homoserine <=> L-Aspartate 4-semialdehyde. L-Homoserine + NAD+ <=> L-Aspartate 4-semialdehyde + NADH + H+ (R01773, EC 1.1.1.3). Catalysed by homoserine dehydrogenase: DESAM_22580.
  L-Homoserine <=> L-Aspartate 4-semialdehyde. L-Homoserine + NADP+ <=> L-Aspartate 4-semialdehyde + NADPH + H+ (R01775, EC 1.1.1.3). Catalysed by homoserine dehydrogenase: DESAM_22580.
  N-Succinyl-LL-2,6-diaminoheptanedioate <=> LL-2,6-Diaminoheptanedioate. N-Succinyl-LL-2,6-diaminoheptanedioate + H2O <=> Succinate + LL-2,6-Diaminoheptanedioate (R02734, EC 3.5.1.18). Catalysed by succinyl-diaminopimelate desuccinylase: DESAM_22010.
  LL-2,6-Diaminoheptanedioate <=> meso-2,6-Diaminoheptanedioate (R02735, EC 5.1.1.7). Catalysed by diaminopimelate epimerase: dapF (DESAM_20855).
  meso-2,6-Diaminoheptanedioate <=> L-Lysine. meso-2,6-Diaminoheptanedioate <=> L-Lysine + CO2 (R00451, EC 4.1.1.20). Catalysed by diaminopimelate decarboxylase: DESAM_20002, lysA (DESAM_22296).
  L-Fuculose 1-phosphate <=> (S)-Lactaldehyde + Glycerone phosphate. L-Fuculose 1-phosphate <=> Glycerone phosphate + (S)-Lactaldehyde (R02262, EC 4.1.2.17). Catalysed by L-fuculose-phosphate aldolase: fucA (DESAM_21394).
  D-Allose 6-phosphate <=> D-Allulose 6-phosphate (R09030, EC 5.3.1.6). Catalysed by ribose 5-phosphate isomerase B: ywlF.
  2,3,4,5-Tetrahydrodipicolinate <=> (2S,4S)-4-Hydroxy-2,3,4,5-tetrahydrodipicolinate. 2,3,4,5-Tetrahydrodipicolinate + NAD+ + H2O <=> (2S,4S)-4-Hydroxy-2,3,4,5-tetrahydrodipicolinate + NADH + H+ (R04198, EC 1.17.1.8). Catalysed by 4-hydroxy-tetrahydrodipicolinate reductase: dapB (DESAM_22340).
  2,3,4,5-Tetrahydrodipicolinate <=> (2S,4S)-4-Hydroxy-2,3,4,5-tetrahydrodipicolinate. 2,3,4,5-Tetrahydrodipicolinate + NADP+ + H2O <=> (2S,4S)-4-Hydroxy-2,3,4,5-tetrahydrodipicolinate + NADPH + H+ (R04199, EC 1.17.1.8). Catalysed by 4-hydroxy-tetrahydrodipicolinate reductase: dapB.
  N-Succinyl-LL-2,6-diaminoheptanedioate <=> N-Succinyl-2-L-amino-6-oxoheptanedioate. N-Succinyl-LL-2,6-diaminoheptanedioate + 2-Oxoglutarate <=> N-Succinyl-2-L-amino-6-oxoheptanedioate + L-Glutamate (R04475, EC 2.6.1.17). Catalysed by acetylornithine/N-succinyldiaminopimelate aminotransferase: argD (DESAM_22041).
  trans-3-Chloro-2-propene-1-ol <=> trans-3-Chloroallyl aldehyde. trans-3-Chloro-2-propene-1-ol + NAD+ <=> trans-3-Chloroallyl aldehyde + NADH + H+ (R05233, EC 1.1.1.1). Catalysed by alcohol dehydrogenase: DESAM_20444, DESAM_22632; alcohol dehydrogenase: yiaY.
  cis-3-Chloro-2-propene-1-ol <=> cis-3-Chloroallyl aldehyde. cis-3-Chloro-2-propene-1-ol + NAD+ <=> cis-3-Chloroallyl aldehyde + NADH + H+ (R05234, EC 1.1.1.1). Catalysed by alcohol dehydrogenase: DESAM_20444, DESAM_22632; alcohol dehydrogenase: yiaY.
  1-Hydroxymethylnaphthalene <=> 1-Naphthaldehyde. 1-Hydroxymethylnaphthalene + NAD+ <=> 1-Naphthaldehyde + NADH + H+ (R06917, EC 1.1.1.1). Catalysed by alcohol dehydrogenase: DESAM_20444, DESAM_22632; alcohol dehydrogenase: yiaY.
  (2-Naphthyl)methanol <=> 2-Naphthaldehyde. (2-Naphthyl)methanol + NAD+ <=> 2-Naphthaldehyde + NADH + H+ (R06927, EC 1.1.1.1). Catalysed by alcohol dehydrogenase: DESAM_20444, DESAM_22632; alcohol dehydrogenase: yiaY.
  2,4-Diamino-6-nitrotoluene <=> 2,4-Diamino-6-hydroxylaminotoluene (R08034, EC 1.12.99.6). Catalysed by anaerobic carbon-monoxide dehydrogenase iron sulfur subunit: hydN; hydrogenase large subunit: DESAM_22113; hydrogenase small subunit: hysB (DESAM_22112).
  2,4-Diamino-6-hydroxylaminotoluene <=> 2,4,6-Triaminotoluene (R08035, EC 1.8.1.22). Catalysed by dissimilatory sulfite reductase alpha subunit: dsvA; dissimilatory sulfite reductase beta subunit: dsvB.

Modules complete in this genome:
  Pentose phosphate pathway, non-oxidative phase, fructose-6P => ribose-5P (M00007)
  Phosphate acetyltransferase-acetate kinase pathway, acetyl-CoA => acetate (M00579)
  Reductive pentose phosphate cycle (Calvin cycle) (M00165)
